# Propanoate metabolism - Geothrix sp. L227-G1
KEGG pathway get00640
Organism: Geothrix sp. L227-G1 (Prokaryotes > Bacteria > Acidobacteriota > Geothrix)
The steps and any description are KEGG's general ones. This genome's genes are matched to them by orthology.
Only part of this genome's gene assignments is listed here.
Class: Metabolism > Carbohydrate metabolism

[Reactions]
(S)-Methylmalonyl-CoA <=> (R)-Methylmalonyl-CoA. (R)-Methylmalonyl-CoA <=> (S)-Methylmalonyl-CoA (R02765, EC 5.1.99.1). Catalysed by methylmalonyl-CoA/ethylmalonyl-CoA epimerase: mce (QOZ81_002734).
(Z)-But-2-ene-1,2,3-tricarboxylate <=> (2S,3R)-3-Hydroxybutane-1,2,3-tricarboxylate. (2S,3R)-3-Hydroxybutane-1,2,3-tricarboxylate <=> (Z)-But-2-ene-1,2,3-tricarboxylate + H2O (R04425, EC 4.2.1.99). Catalysed by aconitate hydratase 2 / 2-methylisocitrate dehydratase: acnB (QOZ81_000876).
(2S,3R)-3-Hydroxybutane-1,2,3-tricarboxylate <=> Succinate. (2S,3R)-3-Hydroxybutane-1,2,3-tricarboxylate <=> Pyruvate + Succinate (R00409, EC 4.1.3.30). Catalysed by isocitrate/methylisocitrate lyase: aceA (QOZ81_002971).
Propanoyl-CoA <=> Propionyladenylate. Propionyladenylate + CoA <=> AMP + Propanoyl-CoA (R00926, EC 6.2.1.1). Catalysed by acetyl-CoA synthetase: acs (QOZ81_000890).
Propionyladenylate <=> Propanoate. ATP + Propanoate <=> Diphosphate + Propionyladenylate (R01354, EC 6.2.1.1). Catalysed by acetyl-CoA synthetase: acs.
Propanoyl phosphate <=> Propanoyl-CoA. Propanoyl-CoA + Orthophosphate <=> Propanoyl phosphate + CoA (R00921, EC 2.3.1.8). Catalysed by phosphate acetyltransferase: pta (QOZ81_001564).
Thiamin diphosphate + 2-Oxobutanoate => 2-(alpha-Hydroxypropyl)thiamine diphosphate. 2-Oxobutanoate + Thiamin diphosphate <=> 2-(alpha-Hydroxypropyl)thiamine diphosphate + CO2 (R10996, EC 1.2.4.4). Catalysed by 2-oxoisovalerate dehydrogenase E1 component: QOZ81_000773.
2-(alpha-Hydroxypropyl)thiamine diphosphate + Enzyme N6-(lipoyl)lysine <=> Enzyme N6-(S-propyldihydrolipoyl)lysine + Thiamin diphosphate (R10997, EC 1.2.4.4). Catalysed by 2-oxoisovalerate dehydrogenase E1 component: QOZ81_000773.
Enzyme N6-(dihydrolipoyl)lysine => Enzyme N6-(lipoyl)lysine. Enzyme N6-(dihydrolipoyl)lysine + NAD+ <=> Enzyme N6-(lipoyl)lysine + NADH + H+ (R07618, EC 1.8.1.4). Catalysed by dihydrolipoyl dehydrogenase: lpdA (QOZ81_003070).
Propanoate <=> Propanoyl phosphate. ATP + Propanoate <=> ADP + Propanoyl phosphate (R01353, EC 2.7.2.1). Catalysed by acetate kinase: QOZ81_001883.
Acetyl-CoA => Malonyl-CoA. ATP + Acetyl-CoA + HCO3- <=> ADP + Orthophosphate + Malonyl-CoA (R00742, EC 6.4.1.2). Catalysed by acetyl-CoA carboxylase carboxyl transferase subunit beta: accD (QOZ81_000112).
Succinate <=> Succinyl-CoA. ATP + Succinate + CoA <=> ADP + Orthophosphate + Succinyl-CoA (R00405, EC 6.2.1.5). Catalysed by succinyl-CoA synthetase alpha subunit: sucD (QOZ81_001756); succinyl-CoA synthetase beta subunit: sucC (QOZ81_001757).
